Glyoxylate and dicarboxylate metabolism in Anaerobaculum mobile (strain ATCC BAA-54 / DSM 13181 / NGA)
Subsystem of Path2Models BMID000000142336, a genome-scale metabolic model of Anaerobaculum mobile (strain ATCC BAA-54 / DSM 13181 / NGA). It holds 12 reactions and 13 genes.
The model assigns no subsystems; reactions are grouped by the KEGG pathway of their KEGG reaction, so a group may be only a fragment of its pathway. Arrows are two-way because the pipeline did not curate directions.

1. L-Glutamate:ammonia ligase (ADP-forming), EC 6.3.1.2
   H(+) + L-glutamine zwitterion + ADP + phosphate ⇌ NH4(+) + ATP + L-glutamate  (intracellular)
   Genes: Anamo_1697

2. glycine synthase, EC 1.4.4.2, 1.8.1.4, 2.1.2.10
   glycine + (6S)-5,6,7,8-tetrahydrofolate + NAD(+) ⇌ NADH(2-) + CO(2) + NH4(+) + (6R)-5,10-methylenetetrahydrofolate  (intracellular)
   Genes: Anamo_1902 or Anamo_1903

3. Formate:NAD+ oxidoreductase, EC 1.2.1.2
   formate + NAD(+) ⇌ NADH(2-) + CO(2)  (intracellular)
   Genes: Anamo_1498 or Anamo_1677

4. D-Glycerate:NAD+ 2-oxidoreductase, EC 1.1.1.26, 1.1.1.29, 1.1.1.79, 1.1.1.81
   H(+) + NADH(2-) + 3-hydroxypyruvate ⇌ D-glycerate + NAD(+)  (intracellular)
   Genes: Anamo_1313

5. D-Glycerate:NADP+ 2-oxidoreductase, EC 1.1.1.79, 1.1.1.81, 1.1.1.92
   H(+) + 3-hydroxypyruvate + NADPH ⇌ D-glycerate + NADP(+)  (intracellular)
   Genes: Anamo_1313

6. 5,10-Methylenetetrahydrofolate:glycine hydroxymethyltransferase, EC 2.1.2.1
   (6R)-5,10-methylenetetrahydrofolate + H2O + glycine ⇌ L-serine + (6S)-5,6,7,8-tetrahydrofolate  (intracellular)
   Genes: Anamo_1061 or Anamo_1366 or Anamo_1903

7. L-Serine:glyoxylate aminotransferase, EC 2.6.1.45
   L-serine + glyoxylate ⇌ glycine + 3-hydroxypyruvate  (intracellular)
   Genes: Anamo_1061 or Anamo_1366

8. (R)-Methylmalonyl-CoA CoA-carbonylmutase, EC 5.4.99.2
   succinyl-CoA(5-) ⇌ (R)-methylmalonyl-CoA(5-)  (intracellular)
   Genes: Anamo_2044 or Anamo_2045

9. Methylmalonyl-CoA epimerase, EC 5.1.99.1
   (R)-methylmalonyl-CoA(5-) ⇌ (S)-methylmalonyl-CoA(5-)  (intracellular)
   Genes: Anamo_2043

10. 4-hydroxy-2-oxoglutarate glyoxylate-lyase (pyruvate-forming), EC 4.1.1.3, 4.1.2.14, 4.1.3.16
   pyruvate + glyoxylate ⇌ 4-hydroxy-2-oxoglutarate(2-)  (intracellular)
   Genes: Anamo_1840

11. 2-Phosphoglycolate phosphohydrolase, EC 3.1.3.18
   H2O + 2-phosphonatoglycolate(3-) ⇌ glycolate + phosphate  (intracellular)
   Genes: Anamo_0379

12. (2S)-ethylmalonyl-CoA epimerase, EC 5.1.99.1
   (2S)-ethylmalonyl-CoA ⇌ (S)-ethylmalonyl-CoA  (intracellular)
   Genes: Anamo_2043

Genes: Anamo_1697, Anamo_1061, Anamo_1366, Anamo_1903, Anamo_1313, Anamo_2044, Anamo_2045, Anamo_2043, Anamo_1840, Anamo_1498, Anamo_1677, Anamo_0379, Anamo_1902